One subsystem of Generated by homology with MetaCyc database (JunGeng/Microbiota-D3), a genome-scale metabolic model of Enterococcus faecalis V583: 7 reactions and 8 genes.

1. 1,2-diacylglycerol 3-alpha-glucosyltransferase;alpha-monoglucosyldiacylglycerol synthase, EC 2.4.1.337
   UDP-alpha-D-glucose + 1,2-Diacyl-sn-glycerol => 1,2-Diacyl-3-O-(alpha-D-glucopyranosyl)-sn-glycerol + H+ + UDP  (system)
   Genes: NP_816509.1
   Rhea 17286; KEGG R02689

2. polyisoprenyl-teichoic acid--peptidoglycan teichoic acid transferase
   1,2-Diacyl-3-O-(alpha-D-glucopyranosyl)-sn-glycerol + CPD-19330 => H+ + 3-O-{{[6-O-(choline-phospho)-N-acetyl-alpha-D-galactosaminyl]-(1->3)-[6-O-(choline-phospho)-N-acetyl-beta-D-galactosaminyl]-[6-O-(phosphoribitol)]-beta-D-glucosyl-(1->3)-2-acetamido-4-amino-2,4,6-trideoxy-beta-D-galactosyl}n-(1->3)-alpha-D-glucosyl}-1,2-diacylglycerol- + di-trans,octa-cis-undecaprenyl diphosphate  (system)
   Genes: NP_816337.1 or NP_816843.1

3. GalNAc-GalNAc-Rbo-P-Glc-AATGal-PP-undecaprenol phosphocholine transferase
   CDP-choline + GalNAc-GalNAc-(Rib-ol)-P-Glc-AATGal-PP-undecaprenol => CMP + (Chol-P-GalNAc)-GalNAc-(Rib-ol)-P-Glc-AATGal-PP-undecaprenol + H+  (system)
   Genes: NP_815830.1

4. Glc-AATGal-PP-undecaprenol phosphoribityltransferase
   CDP-ribitol + Glc-AATGal-PP-undecaprenol => CMP + (Rib-ol)-P-Glc-AATGal-PP-undecaprenol + H+  (system)
   Genes: NP_815837.1

5. Rbo-P-Glc-AATGal-PP-undecaprenol N-acetyl-D-galactosamine transferase
   UDP-N-acetyl-alpha-D-galactosamine + (Rib-ol)-P-Glc-AATGal-PP-undecaprenol => GalNAc-(Rib-ol)-P-Glc-AATGal-PP-undecaprenol + H+ + UDP  (system)
   Genes: NP_815832.1

6. D-alanine carrier protein:PG D-alanyltransferase
   D-Ala-DltC + L-1-PHOSPHATIDYL-GLYCEROL => 1-Phosphatidyl-2-O-D-Ala-Glycerol + ACP  (system)
   Genes: NP_816375.1

7. D-alanine--[D-alanyl carrier protein] ligase;D-alanine--[D-alanine carrier protein] ligase, EC 6.2.1.54
   ATP + D-alanine + ACP => AMP + D-Ala-DltC + diphosphate  (system)
   Genes: NP_816378.1

Genes: NP_816375.1, NP_816378.1, NP_816509.1, NP_816337.1, NP_816843.1, NP_815830.1, NP_815832.1, NP_815837.1

Subsystem: type IV lipoteichoic acid biosynthesis (S. pneumoniae)